Pathway: Oxidative phosphorylation - Bacillus sp. PGP15
KEGG pathway bapp00190
Organism: Bacillus sp. PGP15 (Prokaryotes > Bacteria > Bacilli > Bacillus)
Genes are placed on KEGG's reference pathway by orthology. The organism may not use every step.
Only part of this genome's gene assignments is listed here.
Class: Metabolism > Energy metabolism

[Reactions]
- Succinate + Quinone => Fumarate + Hydroquinone. Quinone + Succinate <=> Hydroquinone + Fumarate (R02164, EC 1.3.5.1). Catalysed by succinate dehydrogenase iron-sulfur subunit: sdhB (MU858_22975).
- Ubiquinone + NADH + H+ => Ubiquinol + NAD+. Ubiquinone + NADH + H+ + 4 H+ <=> Ubiquinol + NAD+ + 4 H+ (R11945, EC 7.1.1.2). Catalysed by NADH-quinone oxidoreductase subunit A: nuoA (MU858_26775); NADH-quinone oxidoreductase subunit B: nuoB (MU858_26770); NADH-quinone oxidoreductase subunit D: nuoD (MU858_26760); NADH-quinone oxidoreductase subunit H: nuoH (MU858_26755); NADH-quinone oxidoreductase subunit I: nuoI (MU858_26750); NADH-quinone oxidoreductase subunit L: nuoL (MU858_26735); NADH-quinone oxidoreductase subunit N: nuoN (MU858_26725).

[Other genes on the map]
- cydA (MU858_09440): cytochrome bd ubiquinol oxidase subunit I [K00425; EC 7.1.1.7]
- cydA (MU858_24430): cytochrome bd ubiquinol oxidase subunit I [K00425; EC 7.1.1.7]
- cydA (MU858_26395): cytochrome bd ubiquinol oxidase subunit I [K00425; EC 7.1.1.7]
- atpE (MU858_26825): F-type H+-transporting ATPase subunit c [K02110]
- atpA (MU858_26810): F-type H+/Na+-transporting ATPase subunit alpha [K02111; EC 7.1.2.2, 7.2.2.1]
- atpD (MU858_26800): F-type H+/Na+-transporting ATPase subunit beta [K02112; EC 7.1.2.2, 7.2.2.1]
- atpH (MU858_26815): F-type H+-transporting ATPase subunit delta [K02113]
- atpC (MU858_26795): F-type H+-transporting ATPase subunit epsilon [K02114]
- atpG (MU858_26805): F-type H+-transporting ATPase subunit gamma [K02115]
- ctaB (MU858_19780): heme o synthase [K02257; EC 2.5.1.141]
- ctaD (MU858_19770): cytochrome c oxidase subunit I [K02274; EC 7.1.1.9]
- coxB (MU858_19775): cytochrome c oxidase subunit II [K02275; EC 7.1.1.9]
- ctaE (MU858_19765): cytochrome c oxidase subunit III [K02276; EC 7.1.1.9]
- ctaF (MU858_19760): cytochrome c oxidase subunit IV [K02277; EC 7.1.1.9]
- qoxC (MU858_03515): cytochrome aa3-600 menaquinol oxidase subunit III [K02828; EC 7.1.1.5]
- qcrB (MU858_07645): quinol---cytochrome c reductase cytochrome b subunit, bacillus type [K03887; EC 7.1.1.8]
- ppaX (MU858_26055): pyrophosphatase PpaX [K06019; EC 3.6.1.1]

[Modules complete in this genome]
- Cytochrome bc1 complex respiratory unit (M00151)
- Cytochrome c oxidase, prokaryotes (M00155)
- Cytochrome aa3-600 menaquinol oxidase (M00416)
- F-type ATPase, prokaryotes and chloroplasts (M00157)
